One subsystem of 1653435.3 (emmamglass/ProbioticsAndWomensHealth), a genome-scale metabolic model of Merdimonas faecis: 5 reactions and 5 genes.
The model file names no subsystems; reactions are grouped by the subsystem or pathway that their identifiers have in BiGG, VMH, KEGG or MetaCyc, so a group may be only a fragment of its pathway.
The model names genes by KEGG entries, such as ebm:SG0102_28060. These are probably homologs, not this organism's own genes.

1. rxn02527, EC 1.1.1.-
   Butanal + NADH + H+ ⇌ n-Butanol + NAD  (cytosol)
   Genes: ebm:SG0102_28060 or gtl:EP073_02575

2. ENZRXN-201-RXN, EC 1.1.1.-
   NADPH + H+ + Butanal ⇌ NADP + n-Butanol  (cytosol)
   Genes: ebm:SG0102_28060 or gtl:EP073_02575

3. Butanoyl-Coa:Phosphate Butanoyltransferase, EC 2.3.1.19
   Phosphate + Butyryl-CoA ⇌ Butanoylphosphate + CoA  (cytosol)
   Genes: ddf:DEFDS_1240

4. 4-Hydroxybutanoate:NAD+ oxidoreductase, EC 1.1.1.61, 1.2.1.16
   4-Oxobutanoate + NADH + H+ ⇌ NAD + 4-Hydroxybutanoate  (cytosol)
   Genes: phx:KGNDJEFE_01613

5. RXN-8889, EC 2.8.3.-
   4-Hydroxybutanoate + Acetyl-CoA ⇌ 4-Hydroxybutyryl-CoA + Acetate  (cytosol)
   Genes: med:MELS_0437

Genes: ebm:SG0102_28060, gtl:EP073_02575, ddf:DEFDS_1240, med:MELS_0437, phx:KGNDJEFE_01613

Subsystem: Butanoate metabolism